Pathway: Biosynthesis of secondary metabolites - Bdellovibrio sp. ZAP7 (part 1 of 2)
KEGG pathway bdz01110
Organism: Bdellovibrio sp. ZAP7 (Prokaryotes > Bacteria > Bdellovibrionota > Bdellovibrio)
Derived from the reference map by orthology, which does not show that the pathway is active here.
Class: Pathway map

## Aerobactin biosynthesis, lysine => aerobactin (module M00918, complete in this genome)
1. L-Lysine <=> N6-Hydroxy-L-lysine. L-Lysine + Oxygen + NADPH + H+ <=> N6-Hydroxy-L-lysine + NADP+ + H2O (R00448, EC 1.14.13.59). Catalysed by lysine N6-hydroxylase: DOM22_13135.
2. N6-Hydroxy-L-lysine <=> N6-Acetyl-N6-hydroxy-L-lysine. Acetyl-CoA + N6-Hydroxy-L-lysine <=> CoA + N6-Acetyl-N6-hydroxy-L-lysine (R03168, EC 2.3.1.102). Catalysed by acetyl CoA:N6-hydroxylysine acetyl transferase: DOM22_13145.
3. N6-Acetyl-N6-hydroxy-L-lysine + Citrate <=> N2-Citryl-N6-acetyl-N6-hydroxy-L-lysine. Citrate + N6-Acetyl-N6-hydroxy-L-lysine + ATP <=> N2-Citryl-N6-acetyl-N6-hydroxy-L-lysine + AMP + Diphosphate (R10090, EC 6.3.2.38). Catalysed by N2-citryl-N6-acetyl-N6-hydroxylysine synthase: DOM22_13150.
4. N2-Citryl-N6-acetyl-N6-hydroxy-L-lysine <=> Aerobactin. N2-Citryl-N6-acetyl-N6-hydroxy-L-lysine + N6-Acetyl-N6-hydroxy-L-lysine + ATP <=> Aerobactin + AMP + Diphosphate (R10091, EC 6.3.2.39). Catalysed by aerobactin synthase: DOM22_13140.

## C10-C20 isoprenoid biosynthesis, bacteria (module M00364, complete in this genome)
1. Dimethylallyl diphosphate + Isopentenyl diphosphate <=> Geranyl diphosphate. Dimethylallyl diphosphate + Isopentenyl diphosphate <=> Diphosphate + Geranyl diphosphate (R01658, EC 2.5.1.1). Catalysed by geranylgeranyl diphosphate synthase, type II: DOM22_00905.
2. Geranyl diphosphate + Isopentenyl diphosphate <=> trans,trans-Farnesyl diphosphate. Geranyl diphosphate + Isopentenyl diphosphate <=> Diphosphate + trans,trans-Farnesyl diphosphate (R02003, EC 2.5.1.10). Catalysed by geranylgeranyl diphosphate synthase, type II: DOM22_00905.
3. trans,trans-Farnesyl diphosphate + Isopentenyl diphosphate <=> Geranylgeranyl diphosphate. trans,trans-Farnesyl diphosphate + Isopentenyl diphosphate <=> Diphosphate + Geranylgeranyl diphosphate (R02061, EC 2.5.1.29). Catalysed by geranylgeranyl diphosphate synthase, type II: DOM22_00905.

## Cysteine biosynthesis, serine => cysteine (module M00021, complete in this genome)
1. L-Serine <=> O-Acetyl-L-serine. L-Serine + Acetyl-CoA <=> O-Acetyl-L-serine + CoA (R00586, EC 2.3.1.30). Catalysed by serine O-acetyltransferase: cysE (DOM22_03535).
2. O-Acetyl-L-serine + Hydrogen sulfide <=> L-Cysteine. O-Acetyl-L-serine + Hydrogen sulfide <=> L-Cysteine + Acetate (R00897, EC 2.5.1.47). Catalysed by cysteine synthase: cysK (DOM22_09430).

## Riboflavin biosynthesis, plants and bacteria, GTP => riboflavin/FMN/FAD (module M00125, partly present)
1. GTP <=> 2,5-Diamino-6-(5-phospho-D-ribosylamino)pyrimidin-4(3H)-one. GTP + 4 H2O <=> Formate + 2,5-Diamino-6-(5-phospho-D-ribosylamino)pyrimidin-4(3H)-one + 2 Orthophosphate (R00425, EC 3.5.4.25). Catalysed by 3,4-dihydroxy 2-butanone 4-phosphate synthase / GTP cyclohydrolase II: ribB (DOM22_03840).
2. 2,5-Diamino-6-(5-phospho-D-ribosylamino)pyrimidin-4(3H)-one <=> 5-Amino-6-(5'-phosphoribosylamino)uracil. 2,5-Diamino-6-(5-phospho-D-ribosylamino)pyrimidin-4(3H)-one + H2O <=> 5-Amino-6-(5'-phosphoribosylamino)uracil + Ammonia (R03459, EC 3.5.4.26). Catalysed by diaminohydroxyphosphoribosylaminopyrimidine deaminase / 5-amino-6-(5-phosphoribosylamino)uracil reductase: ribD (DOM22_18195).
3. 5-Amino-6-(5'-phosphoribosylamino)uracil <=> 5-Amino-6-(5'-phospho-D-ribitylamino)uracil. 5-Amino-6-(5'-phospho-D-ribitylamino)uracil + NADP+ <=> 5-Amino-6-(5'-phosphoribosylamino)uracil + NADPH + H+ (R03458, EC 1.1.1.193). Catalysed by diaminohydroxyphosphoribosylaminopyrimidine deaminase / 5-amino-6-(5-phosphoribosylamino)uracil reductase: ribD.
4. 5-Amino-6-(5'-phospho-D-ribitylamino)uracil <=> 5-Amino-6-(1-D-ribitylamino)uracil. Reaction R07280. No gene is listed for this step.
5. New starting compound: D-Ribulose 5-phosphate <=> L-3,4-Dihydroxybutan-2-one 4-phosphate. D-Ribulose 5-phosphate <=> L-3,4-Dihydroxybutan-2-one 4-phosphate + Formate (R07281, EC 4.1.99.12). Catalysed by 3,4-dihydroxy 2-butanone 4-phosphate synthase / GTP cyclohydrolase II: ribB.
6. 5-Amino-6-(1-D-ribitylamino)uracil + L-3,4-Dihydroxybutan-2-one 4-phosphate <=> 6,7-Dimethyl-8-(D-ribityl)lumazine. 5-Amino-6-(1-D-ribitylamino)uracil + L-3,4-Dihydroxybutan-2-one 4-phosphate <=> 6,7-Dimethyl-8-(D-ribityl)lumazine + 2 H2O + Orthophosphate (R04457, EC 2.5.1.78). Catalysed by 6,7-dimethyl-8-ribityllumazine synthase: DOM22_03845.
7. 6,7-Dimethyl-8-(D-ribityl)lumazine <=> Riboflavin. 2 6,7-Dimethyl-8-(D-ribityl)lumazine <=> Riboflavin + 5-Amino-6-(1-D-ribitylamino)uracil (R00066, EC 2.5.1.9). Catalysed by riboflavin synthase: DOM22_03835.
8. Riboflavin <=> FMN. ATP + Riboflavin <=> ADP + FMN (R00549, EC 2.7.1.26). Catalysed by riboflavin kinase / FMN adenylyltransferase: DOM22_08030.
9. FMN <=> FAD. ATP + FMN <=> Diphosphate + FAD (R00161, EC 2.7.7.2). Catalysed by riboflavin kinase / FMN adenylyltransferase: DOM22_08030.

## Menaquinone biosynthesis, chorismate (+ polyprenyl-PP) => menaquinol (module M00116, partly present)
1. Chorismate <=> Isochorismate (R01717, EC 5.4.4.2). Catalysed by menaquinone-specific isochorismate synthase: DOM22_17975.
2. Isochorismate <=> 2-Succinyl-5-enolpyruvyl-6-hydroxy-3-cyclohexene-1-carboxylate. Isochorismate + 2-Oxoglutarate <=> 2-Succinyl-5-enolpyruvyl-6-hydroxy-3-cyclohexene-1-carboxylate + CO2 (R08165, EC 2.2.1.9). Catalysed by 2-succinyl-5-enolpyruvyl-6-hydroxy-3-cyclohexene-1-carboxylate synthase: menD (DOM22_17970).
3. 2-Succinyl-5-enolpyruvyl-6-hydroxy-3-cyclohexene-1-carboxylate <=> (1R,6R)-6-Hydroxy-2-succinylcyclohexa-2,4-diene-1-carboxylate. 2-Succinyl-5-enolpyruvyl-6-hydroxy-3-cyclohexene-1-carboxylate <=> (1R,6R)-6-Hydroxy-2-succinylcyclohexa-2,4-diene-1-carboxylate + Pyruvate (R08166, EC 4.2.99.20). Catalysed by 2-succinyl-6-hydroxy-2,4-cyclohexadiene-1-carboxylate synthase: DOM22_17965.
4. (1R,6R)-6-Hydroxy-2-succinylcyclohexa-2,4-diene-1-carboxylate <=> 2-Succinylbenzoate. 2-Succinylbenzoate + H2O <=> (1R,6R)-6-Hydroxy-2-succinylcyclohexa-2,4-diene-1-carboxylate (R04031, EC 4.2.1.113). Catalysed by o-succinylbenzoate synthase: DOM22_02420.
5. 2-Succinylbenzoate <=> 2-Succinylbenzoyl-CoA. ATP + 2-Succinylbenzoate + CoA <=> AMP + Diphosphate + 2-Succinylbenzoyl-CoA (R04030, EC 6.2.1.26). Catalysed by o-succinylbenzoate---CoA ligase: DOM22_02425.
6. 2-Succinylbenzoyl-CoA <=> 1,4-Dihydroxy-2-naphthoyl-CoA. 2-Succinylbenzoyl-CoA <=> 1,4-Dihydroxy-2-naphthoyl-CoA + H2O (R07263, EC 4.1.3.36). Catalysed by naphthoate synthase: DOM22_18010.
7. 1,4-Dihydroxy-2-naphthoyl-CoA <=> 1,4-Dihydroxy-2-naphthoate. Reaction R07262. No gene is listed for this step.
8. 1,4-Dihydroxy-2-naphthoate + all-trans-Polyprenyl diphosphate <=> Demethylmenaquinol. all-trans-Polyprenyl diphosphate + 1,4-Dihydroxy-2-naphthoate <=> Demethylmenaquinol + Diphosphate + CO2 (R10757, EC 2.5.1.74). Catalysed by 1,4-dihydroxy-2-naphthoate polyprenyltransferase: menA (DOM22_02415), DOM22_02455.
9. Demethylmenaquinol <=> Menaquinol. Demethylmenaquinol + S-Adenosyl-L-methionine <=> Menaquinol + S-Adenosyl-L-homocysteine (R09736, EC 2.1.1.163). Catalysed by demethylmenaquinone methyltransferase / 2-methoxy-6-polyprenyl-1,4-benzoquinol methylase: DOM22_17985.

## Heme biosynthesis, plants and bacteria, glutamate => heme (module M00121, partly present)
1. L-Glutamate <=> L-Glutamyl-tRNA(Glu). Reaction R05578. No gene is listed for this step.
2. L-Glutamyl-tRNA(Glu) <=> (S)-4-Amino-5-oxopentanoate. L-Glutamyl-tRNA(Glu) + NADPH + H+ <=> (S)-4-Amino-5-oxopentanoate + tRNA(Glu) + NADP+ (R04109, EC 1.2.1.70). Catalysed by glutamyl-tRNA reductase: DOM22_17825.
3. (S)-4-Amino-5-oxopentanoate <=> 5-Aminolevulinate. 5-Aminolevulinate <=> (S)-4-Amino-5-oxopentanoate (R02272, EC 5.4.3.8). Catalysed by glutamate-1-semialdehyde 2,1-aminomutase: DOM22_17835.
4. 5-Aminolevulinate <=> Porphobilinogen. 2 5-Aminolevulinate <=> Porphobilinogen + 2 H2O (R00036, EC 4.2.1.24). Catalysed by porphobilinogen synthase: DOM22_17820.
5. Porphobilinogen <=> Hydroxymethylbilane. 4 Porphobilinogen + H2O <=> Hydroxymethylbilane + 4 Ammonia (R00084, EC 2.5.1.61). Catalysed by hydroxymethylbilane synthase: hemC (DOM22_17830).
6. Hydroxymethylbilane <=> Uroporphyrinogen III. Reaction R03165. No gene is listed for this step.
7. Uroporphyrinogen III <=> Coproporphyrinogen III. Uroporphyrinogen III <=> Coproporphyrinogen III + 4 CO2 (R03197, EC 4.1.1.37). Catalysed by uroporphyrinogen decarboxylase: DOM22_17850.
8. Coproporphyrinogen III <=> Protoporphyrinogen IX. Coproporphyrinogen III + 2 S-Adenosyl-L-methionine <=> Protoporphyrinogen IX + 2 CO2 + 2 L-Methionine + 2 5'-Deoxyadenosine (R06895, EC 1.3.98.3). Catalysed by oxygen-independent coproporphyrinogen III oxidase: hemN (DOM22_17855).
9. Protoporphyrinogen IX <=> Protoporphyrin. Protoporphyrinogen IX + 3 Oxygen <=> Protoporphyrin + 3 Hydrogen peroxide (R03222, EC 1.3.3.4). Catalysed by protoporphyrinogen/coproporphyrinogen III oxidase: DOM22_17860.
10. Protoporphyrin <=> Heme. Protoporphyrin + Fe2+ <=> Heme + 2 H+ (R00310, EC 4.98.1.1). Catalysed by protoporphyrin/coproporphyrin ferrochelatase: DOM22_17865.

## Lysine biosynthesis, DAP aminotransferase pathway, aspartate => lysine (module M00527, partly present)
1. L-Aspartate <=> 4-Phospho-L-aspartate. ATP + L-Aspartate <=> ADP + 4-Phospho-L-aspartate (R00480, EC 2.7.2.4). Catalysed by aspartate kinase: DOM22_00725, DOM22_02325.
2. 4-Phospho-L-aspartate <=> L-Aspartate 4-semialdehyde. L-Aspartate 4-semialdehyde + Orthophosphate + NADP+ <=> 4-Phospho-L-aspartate + NADPH + H+ (R02291, EC 1.2.1.11). Catalysed by aspartate-semialdehyde dehydrogenase: DOM22_02175.
3. L-Aspartate 4-semialdehyde <=> (2S,4S)-4-Hydroxy-2,3,4,5-tetrahydrodipicolinate. L-Aspartate 4-semialdehyde + Pyruvate <=> (2S,4S)-4-Hydroxy-2,3,4,5-tetrahydrodipicolinate + H2O (R10147, EC 4.3.3.7). Catalysed by 4-hydroxy-tetrahydrodipicolinate synthase: DOM22_00215.
4. (2S,4S)-4-Hydroxy-2,3,4,5-tetrahydrodipicolinate <=> 2,3,4,5-Tetrahydrodipicolinate. 2,3,4,5-Tetrahydrodipicolinate + NAD+ + H2O <=> (2S,4S)-4-Hydroxy-2,3,4,5-tetrahydrodipicolinate + NADH + H+ (R04198, EC 1.17.1.8). Catalysed by 4-hydroxy-tetrahydrodipicolinate reductase: dapB (DOM22_00220), DOM22_11315. Alternatively: 2,3,4,5-Tetrahydrodipicolinate + NADP+ + H2O <=> (2S,4S)-4-Hydroxy-2,3,4,5-tetrahydrodipicolinate + NADPH + H+ (R04199, EC 1.17.1.8). Catalysed by 4-hydroxy-tetrahydrodipicolinate reductase: dapB, DOM22_11315.
5. 2,3,4,5-Tetrahydrodipicolinate <=> LL-2,6-Diaminoheptanedioate. Reaction R07613. No gene is listed for this step.
6. LL-2,6-Diaminoheptanedioate <=> meso-2,6-Diaminoheptanedioate (R02735, EC 5.1.1.7). Catalysed by diaminopimelate epimerase: DOM22_00210.
7. meso-2,6-Diaminoheptanedioate <=> L-Lysine. meso-2,6-Diaminoheptanedioate <=> L-Lysine + CO2 (R00451, EC 4.1.1.20). Catalysed by diaminopimelate decarboxylase: lysA (DOM22_09735).

## Shikimate pathway, phosphoenolpyruvate + erythrose-4P => chorismate (module M00022, partly present)
1. Phosphoenolpyruvate + D-Erythrose 4-phosphate <=> 2-Dehydro-3-deoxy-D-arabino-heptonate 7-phosphate. Phosphoenolpyruvate + D-Erythrose 4-phosphate + H2O <=> 2-Dehydro-3-deoxy-D-arabino-heptonate 7-phosphate + Orthophosphate (R01826, EC 2.5.1.54). Catalysed by 3-deoxy-7-phosphoheptulonate synthase: aroF (DOM22_17980).
2. 2-Dehydro-3-deoxy-D-arabino-heptonate 7-phosphate <=> 3-Dehydroquinate. 2-Dehydro-3-deoxy-D-arabino-heptonate 7-phosphate <=> 3-Dehydroquinate + Orthophosphate (R03083, EC 4.2.3.4). Catalysed by 3-dehydroquinate synthase: DOM22_18030.
3. 3-Dehydroquinate <=> 3-Dehydroshikimate. Reaction R03084. No gene is listed for this step.
4. 3-Dehydroshikimate <=> Shikimate. Shikimate + NADP+ <=> 3-Dehydroshikimate + NADPH + H+ (R02413, EC 1.1.1.25). Catalysed by shikimate dehydrogenase: DOM22_08035.
5. Shikimate <=> Shikimate 3-phosphate. Reaction R02412. No gene is listed for this step.
6. Shikimate 3-phosphate <=> 5-O-(1-Carboxyvinyl)-3-phosphoshikimate. Phosphoenolpyruvate + Shikimate 3-phosphate <=> Orthophosphate + 5-O-(1-Carboxyvinyl)-3-phosphoshikimate (R03460, EC 2.5.1.19). Catalysed by 3-phosphoshikimate 1-carboxyvinyltransferase: DOM22_18025.
7. 5-O-(1-Carboxyvinyl)-3-phosphoshikimate <=> Chorismate. 5-O-(1-Carboxyvinyl)-3-phosphoshikimate <=> Chorismate + Orthophosphate (R01714, EC 4.2.3.5). Catalysed by chorismate synthase: DOM22_18015.

## Pantothenate biosynthesis, valine/L-aspartate => pantothenate (module M00119, partly present)
1. L-Valine <=> 3-Methyl-2-oxobutanoic acid. L-Valine + 2-Oxoglutarate <=> 3-Methyl-2-oxobutanoic acid + L-Glutamate (R01214, EC 2.6.1.42). Catalysed by branched-chain amino acid aminotransferase: DOM22_18000.
2. 3-Methyl-2-oxobutanoic acid <=> 2-Dehydropantoate. 5,10-Methylenetetrahydrofolate + 3-Methyl-2-oxobutanoic acid + H2O <=> Tetrahydrofolate + 2-Dehydropantoate (R01226, EC 2.1.2.11). Catalysed by 3-methyl-2-oxobutanoate hydroxymethyltransferase: panB (DOM22_18245).
3. 2-Dehydropantoate <=> (R)-Pantoate. (R)-Pantoate + NADP+ <=> 2-Dehydropantoate + NADPH + H+ (R02472, EC 1.1.1.169). Catalysed by 2-dehydropantoate 2-reductase: DOM22_18240.
4. New starting compound: L-Aspartate <=> beta-Alanine. L-Aspartate <=> beta-Alanine + CO2 (R00489, EC 4.1.1.11). Catalysed by aspartate 1-decarboxylase: DOM22_18265.
5. (R)-Pantoate + beta-Alanine <=> Pantothenate. ATP + (R)-Pantoate + beta-Alanine <=> AMP + Diphosphate + Pantothenate (R02473, EC 6.3.2.1). Catalysed by pantoate--beta-alanine ligase: panC (DOM22_18250).

## Glyoxylate cycle (module M00012, partly present)
1. Acetyl-CoA + Oxaloacetate <=> Citrate. Citrate + CoA <=> Acetyl-CoA + H2O + Oxaloacetate (R00351, EC 2.3.3.1, 2.3.3.5). Catalysed by citrate synthase: DOM22_02495; 2-methylcitrate synthase: DOM22_13390.
2. Citrate <=> cis-Aconitate. Citrate <=> cis-Aconitate + H2O (R01325, EC 4.2.1.3). Catalysed by aconitate hydratase A / 2-methylisocitrate dehydratase: acnA (DOM22_03310), DOM22_05845.
3. cis-Aconitate <=> Isocitrate. Isocitrate <=> cis-Aconitate + H2O (R01900, EC 4.2.1.3). Catalysed by aconitate hydratase A / 2-methylisocitrate dehydratase: acnA, DOM22_05845.
4. Isocitrate <=> Glyoxylate. Reaction R00479. No gene is listed for this step.
5. Acetyl-CoA + Glyoxylate => (S)-Malate. Reaction R00472 or R00473 then R10612. No gene is listed for this step.
6. (S)-Malate <=> Oxaloacetate. (S)-Malate + NAD+ <=> Oxaloacetate + NADH + H+ (R00342, EC 1.1.1.37). Catalysed by malate dehydrogenase: DOM22_07195.

## C5 isoprenoid biosynthesis, mevalonate pathway (module M00095, partly present)
1. Acetyl-CoA <=> Acetoacetyl-CoA. 2 Acetyl-CoA <=> CoA + Acetoacetyl-CoA (R00238, EC 2.3.1.16, 2.3.1.9). Catalysed by acetyl-CoA C-acetyltransferase: DOM22_09945, DOM22_16450; acetyl-CoA acyltransferase: DOM22_11350.
2. Acetoacetyl-CoA + Acetyl-CoA <=> (S)-3-Hydroxy-3-methylglutaryl-CoA. Reaction R01978. No gene is listed for this step.
3. (S)-3-Hydroxy-3-methylglutaryl-CoA <=> (R)-Mevalonate. Reaction R02082. No gene is listed for this step.
4. (R)-Mevalonate <=> (R)-5-Phosphomevalonate. ATP + (R)-Mevalonate <=> ADP + (R)-5-Phosphomevalonate (R02245, EC 2.7.1.36). Catalysed by mevalonate kinase: DOM22_08690.
5. (R)-5-Phosphomevalonate <=> (R)-5-Diphosphomevalonate. Reaction R03245. No gene is listed for this step.
6. (R)-5-Diphosphomevalonate <=> Isopentenyl diphosphate. ATP + (R)-5-Diphosphomevalonate <=> ADP + Orthophosphate + Isopentenyl diphosphate + CO2 (R01121, EC 4.1.1.33). Catalysed by diphosphomevalonate decarboxylase: mvaD (DOM22_08685).
7. Isopentenyl diphosphate <=> Dimethylallyl diphosphate (R01123, EC 5.3.3.2). Catalysed by isopentenyl-diphosphate Delta-isomerase: DOM22_08670.

## dTDP-L-Rha biosynthesis, Glc-1P => dTDP-L-Rha (module M00793, partly present)
1. D-Glucose 1-phosphate <=> dTDP-glucose. dTTP + D-Glucose 1-phosphate <=> Diphosphate + dTDP-glucose (R02328, EC 2.7.7.24). Catalysed by glucose-1-phosphate thymidylyltransferase: rfbA (DOM22_09255).
2. dTDP-glucose <=> dTDP-4-oxo-6-deoxy-D-glucose. dTDP-glucose <=> dTDP-4-oxo-6-deoxy-D-glucose + H2O (R06513, EC 4.2.1.46). Catalysed by dTDP-glucose 4,6-dehydratase: rfbB (DOM22_09250).
3. dTDP-4-oxo-6-deoxy-D-glucose <=> dTDP-4-dehydro-beta-L-rhamnose. Reaction R06514. No gene is listed for this step.
4. dTDP-4-dehydro-beta-L-rhamnose <=> dTDP-L-rhamnose. dTDP-L-rhamnose + NADP+ <=> dTDP-4-dehydro-beta-L-rhamnose + NADPH + H+ (R02777, EC 1.1.1.133). Catalysed by dTDP-4-dehydrorhamnose reductase: DOM22_09375.

## Further reactions
3-Oxo-OPC8-CoA <=> OPC6-CoA. OPC6-CoA + Acetyl-CoA <=> CoA + 3-Oxo-OPC8-CoA (R07891, EC 2.3.1.16). Catalysed by acetyl-CoA acyltransferase: DOM22_11350.
3-Oxo-OPC6-CoA <=> OPC4-CoA. OPC4-CoA + Acetyl-CoA <=> CoA + 3-Oxo-OPC6-CoA (R07895, EC 2.3.1.16). Catalysed by acetyl-CoA acyltransferase: DOM22_11350.
3-Oxo-OPC4-CoA <=> (+)-7-Isojasmonic acid CoA. (+)-7-Isojasmonic acid CoA + Acetyl-CoA <=> CoA + 3-Oxo-OPC4-CoA (R07899, EC 2.3.1.16). Catalysed by acetyl-CoA acyltransferase: DOM22_11350.
(S)-3-Hydroxy-3-methylglutaryl-CoA <=> (R)-Mevalonate. (R)-Mevalonate + CoA + 2 NAD+ <=> (S)-3-Hydroxy-3-methylglutaryl-CoA + 2 NADH + 2 H+ (R02081, EC 1.1.1.88). Catalysed by hydroxymethylglutaryl-CoA reductase: DOM22_08675.
(S)-3-Methyl-2-oxopentanoic acid <=> L-Isoleucine. L-Isoleucine + 2-Oxoglutarate <=> (S)-3-Methyl-2-oxopentanoic acid + L-Glutamate (R02199, EC 2.6.1.42). Catalysed by branched-chain amino acid aminotransferase: DOM22_18000.
3-(Imidazol-4-yl)-2-oxopropyl phosphate <=> L-Histidinol phosphate. L-Histidinol phosphate + 2-Oxoglutarate <=> 3-(Imidazol-4-yl)-2-oxopropyl phosphate + L-Glutamate (R03243, EC 2.6.1.9). Catalysed by histidinol-phosphate aminotransferase: DOM22_15005.
Glycine <=> L-Serine. 5,10-Methylenetetrahydrofolate + Glycine + H2O <=> Tetrahydrofolate + L-Serine (R00945, EC 2.1.2.1). Catalysed by glycine hydroxymethyltransferase: glyA (DOM22_10275).
Glycine <=> Ammonia. Glycine + Tetrahydrofolate + NAD+ <=> 5,10-Methylenetetrahydrofolate + Ammonia + CO2 + NADH + H+ (R01221, EC 1.4.1.27). Catalysed by glycine cleavage system P protein (glycine dehydrogenase): gcvP (DOM22_16795); dihydrolipoyl dehydrogenase: lpdA (DOM22_06180), lpdA (DOM22_16440); glycine cleavage system T protein (aminomethyltransferase): gcvT (DOM22_16830); glycine cleavage system H protein: DOM22_01275, gcvH (DOM22_16825).
2-Polyprenyl-6-hydroxyphenol <=> 2-Polyprenyl-6-methoxyphenol. 2-Polyprenyl-6-hydroxyphenol + S-Adenosyl-L-methionine <=> 2-Polyprenyl-6-methoxyphenol + S-Adenosyl-L-homocysteine (R08769, EC 2.1.1.222). Catalysed by 2-polyprenyl-6-hydroxyphenyl methylase / 3-demethylubiquinone-9 3-methyltransferase: ubiG (DOM22_18490).
2-Methoxy-6-all-trans-polyprenyl-1,4-benzoquinol <=> 5-Methoxy-2-methyl-3-(all-trans-polyprenyl)benzene-1,4-diol. S-Adenosyl-L-methionine + 2-Methoxy-6-all-trans-polyprenyl-1,4-benzoquinol <=> S-Adenosyl-L-homocysteine + 5-Methoxy-2-methyl-3-(all-trans-polyprenyl)benzene-1,4-diol (R09737, EC 2.1.1.201). Catalysed by demethylmenaquinone methyltransferase / 2-methoxy-6-polyprenyl-1,4-benzoquinol methylase: DOM22_17985.
3-Demethylubiquinol <=> Ubiquinol. S-Adenosyl-L-methionine + 3-Demethylubiquinol <=> S-Adenosyl-L-homocysteine + Ubiquinol (R12657, EC 2.1.1.64). Catalysed by 2-polyprenyl-6-hydroxyphenyl methylase / 3-demethylubiquinone-9 3-methyltransferase: ubiG.
D-Fructose 6-phosphate <=> D-Mannose 6-phosphate. D-Mannose 6-phosphate <=> D-Fructose 6-phosphate (R00772, EC 5.3.1.8). Catalysed by mannose-1-phosphate guanylyltransferase / mannose-6-phosphate isomerase: DOM22_04145.
D-Mannose 6-phosphate <=> D-Mannose 1-phosphate (R01818, EC 5.4.2.8). Catalysed by phosphomannomutase: DOM22_09420; phosphomannomutase / phosphoglucomutase: DOM22_00060.
D-Mannose 1-phosphate <=> GDP-mannose. GTP + D-Mannose 1-phosphate <=> Diphosphate + GDP-mannose (R00885, EC 2.7.7.13). Catalysed by mannose-1-phosphate guanylyltransferase: DOM22_19370; mannose-1-phosphate guanylyltransferase / mannose-6-phosphate isomerase: DOM22_04145.
Uroporphyrinogen III <=> Precorrin 2. 2 S-Adenosyl-L-methionine + Uroporphyrinogen III <=> 2 S-Adenosyl-L-homocysteine + Precorrin 2 (R03194, EC 2.1.1.107). Catalysed by uroporphyrin-III C-methyltransferase: DOM22_14685.
Anthraniloyl-CoA <=> 2-Methylquinolin-4-ol. Anthraniloyl-CoA + 2 Malonyl-CoA <=> 2-Methylquinolin-4-ol + 3 CO2 + 3 CoA (R12049, EC 2.3.1.-). Catalysed by acyl carrier protein: DOM22_10260, DOM22_14275, DOM22_14305.
L-Methionine <=> S-Adenosyl-L-methionine. Orthophosphate + Diphosphate + S-Adenosyl-L-methionine <=> ATP + L-Methionine + H2O (R00177, EC 2.5.1.6). Catalysed by S-adenosylmethionine synthetase: DOM22_16095.
L-Tryptophan <=> 7-Chloro-L-tryptophan. L-Tryptophan + FADH2 + Cl- + Oxygen + H+ <=> 7-Chloro-L-tryptophan + FAD + 2 H2O (R09570, EC 1.14.19.9). Catalysed by tryptophan 7-halogenase: DOM22_11990.
Ammonia <=> L-Glutamine. ATP + L-Glutamate + Ammonia <=> ADP + Orthophosphate + L-Glutamine (R00253, EC 6.3.1.2). Catalysed by glutamine synthetase: glnA (DOM22_01280).
L-Glutamine <=> Carbamoyl phosphate. 2 ATP + L-Glutamine + HCO3- + H2O <=> 2 ADP + Orthophosphate + L-Glutamate + Carbamoyl phosphate (R00575, EC 6.3.5.5). Catalysed by carbamoyl-phosphate synthase large subunit: carB (DOM22_16050); carbamoyl-phosphate synthase small subunit: DOM22_16060.
Phenylpyruvate <=> L-Phenylalanine. L-Phenylalanine + 2-Oxoglutarate <=> Phenylpyruvate + L-Glutamate (R00694, EC 2.6.1.1, 2.6.1.9). Catalysed by aspartate aminotransferase: DOM22_02740; histidinol-phosphate aminotransferase: DOM22_15005.
L-Glutamate + L-Cysteine => gamma-L-Glutamyl-L-cysteine. ATP + L-Glutamate + L-Cysteine <=> ADP + Orthophosphate + gamma-L-Glutamyl-L-cysteine (R00894, EC 6.3.2.2). Catalysed by glutamate---cysteine ligase: gshA (DOM22_19250).
trans,trans-Farnesyl diphosphate <=> di-trans,poly-cis-Undecaprenyl diphosphate. trans,trans-Farnesyl diphosphate + 8 Isopentenyl diphosphate <=> di-trans,poly-cis-Undecaprenyl diphosphate + 8 Diphosphate (R06447, EC 2.5.1.31). Catalysed by undecaprenyl diphosphate synthase: DOM22_19465.
trans,trans-Farnesyl diphosphate <=> all-trans-Octaprenyl diphosphate. trans,trans-Farnesyl diphosphate + 5 Isopentenyl diphosphate <=> all-trans-Octaprenyl diphosphate + 5 Diphosphate (R09248, EC 2.5.1.90). Catalysed by octaprenyl-diphosphate synthase: DOM22_02450.
Acyl-carrier protein + Malonyl-CoA <=> Malonyl-[acyl-carrier protein]. Malonyl-CoA + Acyl-carrier protein <=> CoA + Malonyl-[acyl-carrier protein] (R01626, EC 2.3.1.39). Catalysed by [acyl-carrier-protein] S-malonyltransferase: DOM22_05040, fabD (DOM22_10250).
Acetyl-CoA <=> Malonyl-CoA. ATP + Acetyl-CoA + HCO3- <=> ADP + Orthophosphate + Malonyl-CoA (R00742, EC 6.4.1.2). Catalysed by acetyl-CoA carboxylase, biotin carboxylase subunit: accC (DOM22_19770).
Acetaldehyde <=> Acetate. Acetaldehyde + NAD+ + H2O <=> Acetate + NADH + H+ (R00710, EC 1.2.1.3). Catalysed by aldehyde dehydrogenase (NAD+): DOM22_12170.
Acetate <=> Acetyl-CoA. ATP + Acetate + CoA <=> AMP + Diphosphate + Acetyl-CoA (R00235, EC 6.2.1.1). Catalysed by acetyl-CoA synthetase: DOM22_02255, acs (DOM22_06875).
Propanoyl-CoA + Acetyl-CoA <=> 2-Methylacetoacetyl-CoA. Propanoyl-CoA + Acetyl-CoA <=> CoA + 2-Methylacetoacetyl-CoA (R00927, EC 2.3.1.16). Catalysed by acetyl-CoA acyltransferase: DOM22_11350.
Malonyl-CoA <=> Dodecanoyl-[acyl-carrier protein]. Malonyl-CoA + Acetyl-CoA <=> Dodecanoyl-[acyl-carrier protein] (R11671). Catalysed by 3-oxoacyl-[acyl-carrier protein] reductase: DOM22_01330, fabG (DOM22_10255), DOM22_13545, fabG (DOM22_14255), DOM22_18810; [acyl-carrier-protein] S-malonyltransferase: DOM22_05040, fabD.
L-Aspartate <=> Oxaloacetate. L-Aspartate + 2-Oxoglutarate <=> Oxaloacetate + L-Glutamate (R00355, EC 2.6.1.1). Catalysed by aspartate aminotransferase: DOM22_02740.
Pyruvate <=> Phosphoenolpyruvate. ATP + Pyruvate <=> ADP + Phosphoenolpyruvate (R00200, EC 2.7.1.40). Catalysed by pyruvate kinase: pyk (DOM22_09925).
Pyruvate <=> Acetyl-CoA. Pyruvate + CoA + NAD+ <=> Acetyl-CoA + CO2 + NADH + H+ (R00209, EC 1.2.1.104). Catalysed by pyruvate dehydrogenase E1 component: DOM22_01875; dihydrolipoyl dehydrogenase: lpdA; pyruvate dehydrogenase E2 component (dihydrolipoyllysine-residue acetyltransferase): DOM22_16435.
Sinapyl alcohol <=> Syringyl lignin (R03919, EC 1.11.1.21). Catalysed by catalase-peroxidase: katG (DOM22_18775).
L-Tyrosine <=> 3-(4-Hydroxyphenyl)pyruvate. L-Tyrosine + 2-Oxoglutarate <=> 3-(4-Hydroxyphenyl)pyruvate + L-Glutamate (R00734, EC 2.6.1.1, 2.6.1.9). Catalysed by aspartate aminotransferase: DOM22_02740; histidinol-phosphate aminotransferase: DOM22_15005.
